One subsystem of Hyphomicrobium-nitrativorans (paromita98/RECONSTRUCTION-OF-GENOME-SCALE-METABOLIC-MODEL), a genome-scale metabolic model of Hyphomicrobium nitrativorans: 4 reactions and 4 genes.

- 2 Acetyl-CoA ⇌ CoA + Acetoacetyl-CoA in the cytosol. Acetyl-CoA:acetyl-CoA C-acetyltransferase (EC 2.3.1.9), encoded by NC_022997_1_2401796_2400630 or NC_022997_1_627319_626147 or NC_022997_1_964539_965708.
- Isopentenyldiphosphate ⇌ DMAPP in the cytosol. Isopentenyl-diphosphate delta3-delta2-isomerase (EC 5.3.3.2), no gene assigned.
- Acetyl-CoA + Butyryl-CoA ⇌ CoA + 3-Oxohexanoyl-CoA in the cytosol. butanoyl-CoA:acetyl-CoA C-butanoyltransferase (EC 2.3.1.9, 2.3.1.16), encoded by NC_022997_1_2401796_2400543.
- Isopentenyl phosphate ⇌ DMAP in the cytosol. Isopentenyl phosphate isomerase (EC 5.3.3.2), no gene assigned.

Genes: NC_022997_1_2401796_2400630, NC_022997_1_627319_626147, NC_022997_1_964539_965708, NC_022997_1_2401796_2400543

Subsystem: mevalonate pathway IV (archaea)